Phenylalanine metabolism in Liquorilactobacillus hordei DSM 19519
Subsystem of Lactobacillus hordei DSM 19519 (Tjmoutinho/Lactobacillus), a genome-scale metabolic model of Liquorilactobacillus hordei DSM 19519. It holds 3 reactions and 4 genes.
The model file names no subsystems; reactions are grouped by the subsystem or pathway that their identifiers have in BiGG, VMH, KEGG or MetaCyc, so a group may be only a fragment of its pathway.

reaction | equation | compartment | EC | gene rule | PMID
rxn01843_c: 2-phenylacetamide amidohydrolase | H2O + H+ + 2-Phenylacetamide <-> NH3 + PACT | cytosol | 3.5.1.4 | 1423759_._3_._peg_._727 | -
rxn00171_c: acetaldehyde:NAD+ oxidoreductase (CoA-acetylating) | NAD + CoA + Acetaldehyde <-> NADH + Acetyl-CoA + H+ | cytosol | 1.2.1.10 | 1423759_._3_._peg_._1614 | -
rxn00493_c: L-Phenylalanine:2-oxoglutarate aminotransferase | 2-Oxoglutarate + L-Phenylalanine <-> L-Glutamate + Phenylpyruvate | cytosol | 2.6.1.1, 2.6.1.5, 2.6.1.57 | 1423759_._3_._peg_._1970 or 1423759_._3_._peg_._1845 | -

Genes: 1423759_._3_._peg_._727, 1423759_._3_._peg_._1614, 1423759_._3_._peg_._1970, 1423759_._3_._peg_._1845